Glycerophospholipid metabolism in Escherichia coli JB1 95 (part 2 of 2)
Subsystem of AGORA2 Escherichia coli JB1 95, a genome-scale metabolic model of Escherichia coli JB1 95, version 2.01. It holds 210 reactions and 82 genes.

107. isotetradecanoyl-phosphatidate cytidylyltransferase, EC 2.7.7.41
   CTP + H+ + 1,2-diisotetradecanoyl-sn-glycerol 3-phosphate (12-methyl-tridecanoyl, iso-C14) → CDP-1,2-diisotetradecanoylglycerol (12-methyl-tridecanoyl, iso-C14) + Diphosphate  (cytosol)
   Genes: WP_000922446.1 or ECJB195_RS24380 or ECJB195_RS03370

108. isotetradecanoyl-CDPdiacylglycerolsn-glycerol-3-phosphate 3-phosphatidyltransferase, EC 2.7.8.5
   CDP-1,2-diisotetradecanoylglycerol (12-methyl-tridecanoyl, iso-C14) + Glycerol 3-phosphate → CMP + H+ + Phosphatidylglycerophosphate (12-methyltridecanoyl, iso-C14)  (cytosol)
   Genes: ECJB195_RS20850 or WP_001160187.1 or ECJB195_RS24375

109. isotetradecanoyl-Phosphatidylglycerophosphate phosphohydrolase, EC 3.1.3.27
   H2O + Phosphatidylglycerophosphate (12-methyltridecanoyl, iso-C14) → Phosphatidylglycerol (12-methyltridecanoyl, iso-C14) + phosphate  (cytosol)
   Genes: (ECJB195_RS01765 or WP_000154055.1) or (WP_001256539.1 or ECJB195_RS23900)

110. isotetradecanoyl-CDPdiacylglycerol-serine O-phosphatidyltransferase, EC 2.7.8.8
   CDP-1,2-diisotetradecanoylglycerol (12-methyl-tridecanoyl, iso-C14) + L-serine → CMP + H+ + Phosphatidylserine (12-methyl-tridecanoyl, iso-C14)  (cytosol)
   Genes: ECJB195_RS18750

111. isotetradecanoyl-phosphatidylserine decarboxylase, EC 4.1.1.65
   H+ + Phosphatidylserine (12-methyl-tridecanoyl, iso-C14) → CO2 + Phosphatidylethanolamine (12-methyl-tridecanoyl, iso-C14)  (cytosol)
   Genes: ECJB195_RS18480

112. isopentadecanoyl-glycerol-3-phosphate O-acyltransferase, EC 2.3.1.15
   Glycerol 3-phosphate + H+ + fa3coa,Iso-C15:0 CoA Isopentadecanoyl-CoA → 1-isopentadecanoyl-sn-glycerol 3-phosphate (13-methyl-tetradecanoyl, iso-C15) + CoA  (cytosol)
   Genes: (ECJB195_RS08840 or WP_001272796.1) or (ECJB195_RS25235 and ECJB195_RS11930)

113. isopentadecanoyl-1-acylglycerol-3-phosphate O-acyltransferase, EC 2.3.1.51
   1-isopentadecanoyl-sn-glycerol 3-phosphate (13-methyl-tetradecanoyl, iso-C15) + fa3coa,Iso-C15:0 CoA Isopentadecanoyl-CoA → CoA + H+ + 1,2-diisopentadecanoyl-sn-glycerol 3-phosphate (13-methyl-tetradecanoyl, iso-C15)  (cytosol)
   Genes: ECJB195_RS11760 or WP_000965712.1

114. isopentadecanoyl-phosphatidate cytidylyltransferase, EC 2.7.7.41
   CTP + H+ + 1,2-diisopentadecanoyl-sn-glycerol 3-phosphate (13-methyl-tetradecanoyl, iso-C15) → CDP-1,2-diisopentadecanoylglycerol (13-methyl-tetradecanoyl, iso-C15) + Diphosphate  (cytosol)
   Genes: WP_000922446.1 or ECJB195_RS24380 or ECJB195_RS03370

115. isopentadecanoyl-CDPdiacylglycerolsn-glycerol-3-phosphate 3-phosphatidyltransferase, EC 2.7.8.5
   CDP-1,2-diisopentadecanoylglycerol (13-methyl-tetradecanoyl, iso-C15) + Glycerol 3-phosphate → CMP + H+ + Phosphatidylglycerophosphate (13-methyltetradecanoyl, iso-C15)  (cytosol)
   Genes: ECJB195_RS24375 or WP_001160187.1 or ECJB195_RS20850

116. isopentadecanoyl-Phosphatidylglycerophosphate phosphohydrolase, EC 3.1.3.27
   H2O + Phosphatidylglycerophosphate (13-methyltetradecanoyl, iso-C15) → Phosphatidylglycerol (13-methyltetradecanoyl, iso-C15) + phosphate  (cytosol)
   Genes: (WP_000154055.1 or ECJB195_RS01765) or (WP_001256539.1 or ECJB195_RS23900)

117. isopentadecanoyl-CDPdiacylglycerol-serine O-phosphatidyltransferase, EC 2.7.8.8
   CDP-1,2-diisopentadecanoylglycerol (13-methyl-tetradecanoyl, iso-C15) + L-serine → CMP + H+ + Phosphatidylserine (13-methyl-tetradecanoyl, iso-C15)  (cytosol)
   Genes: ECJB195_RS18750

118. isopentadecanoyl-phosphatidylserine decarboxylase, EC 4.1.1.65
   H+ + Phosphatidylserine (13-methyl-tetradecanoyl, iso-C15) → CO2 + Phosphatidylethanolamine (13-methyl-tetradecanoyl, iso-C15)  (cytosol)
   Genes: ECJB195_RS18480

119. isohexadecanoyl-glycerol-3-phosphate O-acyltransferase, EC 2.3.1.15
   Glycerol 3-phosphate + H+ + fa6coa,Iso-C16:0 CoA Isohexadecanoyl-CoA → 1-isohexadecanoyl-sn-glycerol 3-phosphate (14-methyl-pentadecanoyl, iso-C16) + CoA  (cytosol)
   Genes: (ECJB195_RS08840 or WP_001272796.1) or (ECJB195_RS11930 and ECJB195_RS25235)

120. isohexadecanoyl-1-acylglycerol-3-phosphate O-acyltransferase, EC 2.3.1.51
   1-isohexadecanoyl-sn-glycerol 3-phosphate (14-methyl-pentadecanoyl, iso-C16) + fa6coa,Iso-C16:0 CoA Isohexadecanoyl-CoA → CoA + H+ + 1,2-diisohexadecanoyl-sn-glycerol 3-phosphate (14-methyl-pentadecanoyl, iso-C16)  (cytosol)
   Genes: WP_000965712.1 or ECJB195_RS11760

121. isohexadecanoyl-phosphatidate cytidylyltransferase, EC 2.7.7.41
   CTP + H+ + 1,2-diisohexadecanoyl-sn-glycerol 3-phosphate (14-methyl-pentadecanoyl, iso-C16) → CDP-1,2-diisohexadecanoylglycerol (14-methyl-pentadecanoyl, iso-C16) + Diphosphate  (cytosol)
   Genes: ECJB195_RS03370 or ECJB195_RS24380 or WP_000922446.1

122. isohexadecanoyl-CDPdiacylglycerolsn-glycerol-3-phosphate 3-phosphatidyltransferase, EC 2.7.8.5
   CDP-1,2-diisohexadecanoylglycerol (14-methyl-pentadecanoyl, iso-C16) + Glycerol 3-phosphate → CMP + H+ + Phosphatidylglycerophosphate (14-methylpentadecanoyl, iso-C16)  (cytosol)
   Genes: ECJB195_RS24375 or ECJB195_RS20850 or WP_001160187.1

123. isohexadecanoyl-Phosphatidylglycerophosphate phosphohydrolase, EC 3.1.3.27
   H2O + Phosphatidylglycerophosphate (14-methylpentadecanoyl, iso-C16) → Phosphatidylglycerol (14-methylpentadecanoyl, iso-C16) + phosphate  (cytosol)
   Genes: (WP_000154055.1 or ECJB195_RS01765) or (WP_001256539.1 or ECJB195_RS23900)

124. isohexadecanoyl-CDPdiacylglycerol-serine O-phosphatidyltransferase, EC 2.7.8.8
   CDP-1,2-diisohexadecanoylglycerol (14-methyl-pentadecanoyl, iso-C16) + L-serine → CMP + H+ + Phosphatidylserine (14-methyl-pentadecanoyl, iso-C16)  (cytosol)
   Genes: ECJB195_RS18750

125. isohexadecanoyl-phosphatidylserine decarboxylase, EC 4.1.1.65
   H+ + Phosphatidylserine (14-methyl-pentadecanoyl, iso-C16) → CO2 + Phosphatidylethanolamine (14-methyl-pentadecanoyl, iso-C16)  (cytosol)
   Genes: ECJB195_RS18480

126. isoheptadecanoyl-glycerol-3-phosphate O-acyltransferase, EC 2.3.1.15
   Glycerol 3-phosphate + fa11coa, Iso-C17:0 CoA Isoheptadecanoyl-CoA → 1-isoheptadecanoyl-sn-glycerol 3-phosphate (15-methyl-hexadecanoyl, iso-C17) + CoA  (cytosol)
   Genes: (ECJB195_RS08840 or WP_001272796.1) or (ECJB195_RS25235 and ECJB195_RS11930)

127. isoheptadecanoyl-1-acylglycerol-3-phosphate O-acyltransferase, EC 2.3.1.51
   1-isoheptadecanoyl-sn-glycerol 3-phosphate (15-methyl-hexadecanoyl, iso-C17) + fa11coa, Iso-C17:0 CoA Isoheptadecanoyl-CoA → CoA + 1,2-diisoheptadecanoyl-sn-glycerol 3-phosphate (15-methyl-hexadecanoyl, iso-C17)  (cytosol)
   Genes: WP_000965712.1 or ECJB195_RS11760

128. isoheptadecanoyl-phosphatidate cytidylyltransferase, EC 2.7.7.41
   CTP + H+ + 1,2-diisoheptadecanoyl-sn-glycerol 3-phosphate (15-methyl-hexadecanoyl, iso-C17) → CDP-1,2-diisoheptadecanoylglycerol (15-methyl-hexadecanoyl, iso-C17) + Diphosphate  (cytosol)
   Genes: ECJB195_RS03370 or WP_000922446.1 or ECJB195_RS24380

129. isoheptadecanoyl-CDPdiacylglycerolsn-glycerol-3-phosphate 3-phosphatidyltransferase, EC 2.7.8.5
   CDP-1,2-diisoheptadecanoylglycerol (15-methyl-hexadecanoyl, iso-C17) + Glycerol 3-phosphate → CMP + H+ + Phosphatidylglycerophosphate (15-methyl-hexadecanoyl, iso-C17)  (cytosol)
   Genes: WP_001160187.1 or ECJB195_RS20850 or ECJB195_RS24375

130. isoheptadecanoyl-Phosphatidylglycerophosphate phosphohydrolase, EC 3.1.3.27
   H2O + Phosphatidylglycerophosphate (15-methyl-hexadecanoyl, iso-C17) → Phosphatidylglycerol (15-methyl-hexadecanoyl, iso-C17) + phosphate  (cytosol)
   Genes: (ECJB195_RS01765 or WP_000154055.1) or (ECJB195_RS23900 or WP_001256539.1)

131. isoheptadecanoyl-CDPdiacylglycerol-serine O-phosphatidyltransferase, EC 2.7.8.8
   CDP-1,2-diisoheptadecanoylglycerol (15-methyl-hexadecanoyl, iso-C17) + L-serine → CMP + H+ + Phosphatidylserine (15-methyl-hexadecanoyl, iso-C17)  (cytosol)
   Genes: ECJB195_RS18750

132. isoheptadecanoyl-phosphatidylserine decarboxylase, EC 4.1.1.65
   H+ + Phosphatidylserine (15-methyl-hexadecanoyl, iso-C17) → CO2 + Phosphatidylethanolamine (15-methyl-hexadecanoyl, iso-C17)  (cytosol)
   Genes: ECJB195_RS18480

133. glycerol-3-phosphate cytidylyltransferase, EC 2.7.7.39
   CTP + Glycerol 3-phosphate + H+ → CDPglycerol + Diphosphate  (cytosol)
   Genes: WP_000859525.1 or ECJB195_RS02930

134. Glycerol-3-Phosphate Dehydrogenase (NAD), EC 1.1.1.94
   Glycerol 3-phosphate + NAD+ ⇌ Dihydroxyacetone phosphate + H+ + NADH  (cytosol)
   Genes: ECJB195_RS00090 or ECJB195_RS00090

135. Alkaline Phosphatase, EC 3.1.3.1
   Dihydroxyacetone phosphate + H2O → glycerone + phosphate  (cytosol)
   Genes: (WP_021351687.1 or WP_001180889.1 or ECJB195_RS28640 or ECJB195_RS01930) or (WP_000985541.1 or WP_000114245.1)

136. Acyl-CoA:glycerone-phosphate O-acyltransferase
   Acyl coenzyme A + Dihydroxyacetone phosphate ⇌ 1-acylglycerone 3-phosphate(2-) + CoA + H+  (cytosol)
   Genes: ECJB195_RS09300 or WP_001122789.1

137. glycerol-3-phosphate dehydrogenase (NADP), EC 1.1.1.94
   Glycerol 3-phosphate + NADP+ → Dihydroxyacetone phosphate + H+ + NADPH  (cytosol)
   Genes: ECJB195_RS00090 or ECJB195_RS00090

138. glycerol-3-phosphate dehydrogenase (ubiquinone-8), EC 1.1.99.5
   Glycerol 3-phosphate + Ubiquinone-8 → Dihydroxyacetone phosphate + Ubiquinol-8  (cytosol)
   Genes: WP_000448139.1

139. glycerol-3-phosphate dehydrogenase (menaquinone-8), EC 1.1.99.5
   Glycerol 3-phosphate + Menaquinone 8 → Dihydroxyacetone phosphate + Menaquinol 8  (cytosol)
   Genes: ECJB195_RS13650 or ((WP_001209922.1 or ECJB195_RS17140) and (ECJB195_RS17135 or WP_000857257.1))

140. glycerol-3-phosphate dehydrogenase (demethylmenaquinone-8), EC 1.1.99.5
   2-Demethylmenaquinone 8 + Glycerol 3-phosphate → 2-Demethylmenaquinol 8 + Dihydroxyacetone phosphate  (cytosol)
   Genes: ECJB195_RS13650 or ((WP_000857257.1 or ECJB195_RS17135) and (ECJB195_RS17140 or WP_001209922.1))

141. glycerol 3 phosphate dehydrogenase FAD irreversible
   FAD + Glycerol 3-phosphate → Dihydroxyacetone phosphate + FADH2  (cytosol)
   Genes: (WP_001209922.1 or ECJB195_RS17140) or ECJB195_RS13650 or (ECJB195_RS17135 or WP_000857257.1) or WP_000448139.1

142. Glycerol:NADP+ Oxidoreductase, EC 1.1.1.72
   Glycerol + NADP+ ⇌ D-Glyceraldehyde + H+ + NADPH  (cytosol)
   Genes: WP_001058807.1

143. Phosphatidylserine syntase (n-C14:0), EC 2.7.8.8
   CDP-1,2-ditetradecanoylglycerol + L-serine → CMP + H+ + phosphatidylserine (ditetradecanoyl, n-C14:0)  (cytosol)
   Genes: ECJB195_RS18750

144. Phosphatidylserine decarboxylase (n-C14:0), EC 4.1.1.65
   H+ + phosphatidylserine (ditetradecanoyl, n-C14:0) → CO2 + phosphatidylethanolamine (ditetradecanoyl, n-C14:0)  (cytosol)
   Genes: ECJB195_RS18480

145. N-Acyl-L-amino-acid amidohydrolase
   N-Acyl-L-amino acid + H2O ⇌ R total + H+ + L-2-Amino acid  (cytosol)
   Genes: WP_001277801.1

146. 2-Lysophosphatidylcholine acylhydrolase
   2 H2O + Phosphatidylcholine ⇌ R total 2 position + R total + sn-Glycero-3-phosphocholine + 2 H+  (cytosol)
   Genes: WP_001302801.1

147. L-2-Lysophosphatidylethanolamine aldehydohydrolase
   2-Acyl-sn-glycero-3-phosphoethanolamine + H2O ⇌ R total + sn-Glycero-3-phosphoethanolamine  (cytosol)
   Genes: WP_001302801.1

148. Glycerophosphodiester phosphodiesterase (Glycerophosphoethanolamine), EC 3.1.4.46
   sn-Glycero-3-phosphoethanolamine + H2O → Ethanolamine + Glycerol 3-phosphate + H+  (cytosol)
   Genes: (WP_000073591.1 or ECJB195_RS13765 or WP_000779084.1) or ECJB195_RS17125

149. Glycerophosphodiester Phosphodiesterase (Glycerophosphocholine), EC 3.1.4.2, 3.1.4.46
   sn-Glycero-3-phosphocholine + H2O → Choline + Glycerol 3-phosphate + H+  (cytosol)
   Genes: (WP_000779084.1 or ECJB195_RS13765 or WP_000073591.1) or ECJB195_RS17125

150. Choline dehydrogenase (NADP)
   Choline + NADP+ ⇌ betaine aldehyde + H+ + NADPH  (cytosol)
   Genes: ECJB195_RS05690 or WP_001345322.1 or ECJB195_RS01005 or ECJB195_RS06285 or ECJB195_RS23250 or WP_000737339.1 or ECJB195_RS15965 or WP_001345756.1

151. 6-carboxyhexanoate-CoA ligase, EC 6.2.1.14
   ATP + CoA + Pimelate → AMP + Pimeloyl-CoA + Diphosphate  (cytosol)

152. diacylglycerol kinase (n-C12:0), EC 2.7.1.107
   1,2-Diacyl-sn-glycerol (didodecanoyl, n-C12:0) + ATP → ADP + H+ + 1,2-didodecanoyl-sn-glycerol 3-phosphate  (cytosol)
   Genes: ECJB195_RS20315 or WP_000024297.1 or WP_000002907.1 or ECJB195_RS08835

153. diacylglycerol kinase (n-C14:0), EC 2.7.1.107
   1,2-Diacyl-sn-glycerol (ditetradecanoyl, n-C14:0) + ATP → ADP + H+ + 1,2-ditetradecanoyl-sn-glycerol 3-phosphate  (cytosol)
   Genes: ECJB195_RS20315 or WP_000024297.1 or WP_000002907.1 or ECJB195_RS08835

154. diacylglycerol kinase (n-C14:1), EC 2.7.1.107
   1,2-Diacyl-sn-glycerol (ditetradec-7-enoyl, n-C14:1) + ATP → ADP + H+ + 1,2-ditetradec-7-enoyl-sn-glycerol 3-phosphate  (cytosol)
   Genes: ECJB195_RS08835 or WP_000024297.1 or WP_000002907.1 or ECJB195_RS20315

155. diacylglycerol kinase (n-C16:0), EC 2.7.1.107
   1,2-Diacyl-sn-glycerol (dihexadecanoyl, n-C16:0) + ATP → ADP + H+ + 1,2-dihexadecanoyl-sn-glycerol 3-phosphate  (cytosol)
   Genes: ECJB195_RS20315 or WP_000024297.1 or WP_000002907.1 or ECJB195_RS08835

156. diacylglycerol kinase (n-C16:1), EC 2.7.1.107
   1,2-Diacyl-sn-glycerol (dihexadec-9-enoyl, n-C16:1) + ATP → ADP + H+ + 1,2-dihexadec-9-enoyl-sn-glycerol 3-phosphate  (cytosol)
   Genes: ECJB195_RS08835 or WP_000002907.1 or WP_000024297.1 or ECJB195_RS20315

157. diacylglycerol kinase (n-C18:0), EC 2.7.1.107
   1,2-Diacyl-sn-glycerol (dioctadecanoyl, n-C18:0) + ATP → ADP + H+ + 1,2-dioctadecanoyl-sn-glycerol 3-phosphate  (cytosol)
   Genes: ECJB195_RS08835 or WP_000002907.1 or WP_000024297.1 or ECJB195_RS20315

158. diacylglycerol kinase (n-C18:1), EC 2.7.1.107
   1,2-Diacyl-sn-glycerol (dioctadec-11-enoyl, n-C18:1) + ATP → ADP + H+ + 1,2-dioctadec-11-enoyl-sn-glycerol 3-phosphate  (cytosol)
   Genes: ECJB195_RS08835 or ECJB195_RS20315 or WP_000024297.1 or WP_000002907.1

159. Ethanolamine-Phosphate Cytidylyltransferase, EC 2.7.7.14
   (2-Aminoethyl)phosphonate + CTP + H+ → CMP-2-aminoethylphosphonate + Diphosphate  (cytosol)
   Genes: ECJB195_RS16550

160. 2-Acyl-sn-glycero-3-phosphocholine acylhydrolase
   2-Acyl-Sn-Glycero-3-Phosphocholine + H2O → R total + sn-Glycero-3-phosphocholine + H+  (cytosol)
   Genes: WP_001302801.1

161. Phosphatidylcholine:Sterol O-Acyltransferase, EC 2.3.1.43
   cholesterol + Phosphatidylcholine → lysophosphatidylcholine + cholesterol ester  (cytosol)
   Genes: ECJB195_RS15810 or WP_000118840.1 or WP_000524977.1

162. Lysophospholipase
   H2O + lysophosphatidylcholine → R total + sn-Glycero-3-phosphocholine + H+  (cytosol)
   Genes: WP_001302801.1

163. Lysolecithin 2,3-acylmutase
   2-Acyl-Sn-Glycero-3-Phosphocholine ⇌ lysophosphatidylcholine  (cytosol)
   Genes: WP_000071134.1 or ECJB195_RS12515

164. anteisoheptadecanoyl-Diacylglycerol kinase, EC 2.7.1.107
   1,2-Dianteisoheptadecanoyl-sn-glycerol + ATP → ADP + H+ + 1,2-dianteisoheptadecanoyl-sn-glycerol 3-phosphate (14-methyl-hexadecanoyl, anteiso-C17)  (cytosol)
   Genes: WP_000002907.1 or WP_000024297.1 or ECJB195_RS20315 or ECJB195_RS08835

165. anteisopentadecanoyl-Diacylglycerol kinase, EC 2.7.1.107
   1,2-Dianteisopentadecanoyl-sn-glycerol + ATP → ADP + H+ + 1,2-dianteisopentadecanoyl-sn-glycerol 3-phosphate (12-methyl-tetradecanoyl, anteiso-C15)  (cytosol)
   Genes: ECJB195_RS20315 or WP_000002907.1 or WP_000024297.1 or ECJB195_RS08835

166. isoheptadecanoyl-Diacylglycerol kinase, EC 2.7.1.107
   1,2-Diisoheptadecanoyl-sn-glycerol + ATP → ADP + H+ + 1,2-diisoheptadecanoyl-sn-glycerol 3-phosphate (15-methyl-hexadecanoyl, iso-C17)  (cytosol)
   Genes: WP_000002907.1 or WP_000024297.1 or ECJB195_RS20315 or ECJB195_RS08835

167. isohexadecanoyl-Diacylglycerol kinase, EC 2.7.1.107
   1,2-Diisohexadecanoyl-sn-glycerol + ATP → ADP + H+ + 1,2-diisohexadecanoyl-sn-glycerol 3-phosphate (14-methyl-pentadecanoyl, iso-C16)  (cytosol)
   Genes: ECJB195_RS20315 or WP_000002907.1 or WP_000024297.1 or ECJB195_RS08835

168. isopentadecanoyl-Diacylglycerol kinase, EC 2.7.1.107
   1,2-Diisopentadecanoyl-sn-glycerol + ATP → ADP + H+ + 1,2-diisopentadecanoyl-sn-glycerol 3-phosphate (13-methyl-tetradecanoyl, iso-C15)  (cytosol)
   Genes: WP_000024297.1 or WP_000002907.1 or ECJB195_RS20315 or ECJB195_RS08835

169. isotetradecanoyl-Diacylglycerol kinase, EC 2.7.1.107
   1,2-Diisotetradecanoyl-sn-glycerol + ATP → ADP + H+ + 1,2-diisotetradecanoyl-sn-glycerol 3-phosphate (12-methyl-tridecanoyl, iso-C14)  (cytosol)
   Genes: ECJB195_RS08835 or ECJB195_RS20315 or WP_000024297.1 or WP_000002907.1

170. Lysophospholipase L1 (2-acylglycerophosphoethanolamine, n-C12:0), EC 3.1.1.5
   1-Acyl-sn-glycero-3-phosphoethanolamine (n-C12:0) + H2O → laurate + sn-Glycero-3-phosphoethanolamine + H+  (cytosol)
   Genes: ECJB195_RS02350 or WP_000487658.1

171. Lysophospholipase L1 (2-acylglycerophosphoethanolamine, n-C14:0), EC 3.1.1.5
   1-Acyl-sn-glycero-3-phosphoethanolamine (n-C14:0) + H2O → sn-Glycero-3-phosphoethanolamine + H+ + tetradecanoate (n-C14:0)  (cytosol)
   Genes: ECJB195_RS02350 or WP_000487658.1

172. Lysophospholipase L1 (2-acylglycerophosphoethanolamine, n-C14:1), EC 3.1.1.5
   1-Acyl-sn-glycero-3-phosphoethanolamine (n-C14:1) + H2O → sn-Glycero-3-phosphoethanolamine + H+ + tetradecenoate (n-C14:1)  (cytosol)
   Genes: WP_000487658.1 or ECJB195_RS02350

173. Lysophospholipase L1 (2-acylglycerophosphoethanolamine, n-C16:0), EC 3.1.1.5
   1-Acyl-sn-glycero-3-phosphoethanolamine (n-C16:0) + H2O → sn-Glycero-3-phosphoethanolamine + H+ + Hexadecanoate (n-C16:0)  (cytosol)
   Genes: WP_000487658.1 or ECJB195_RS02350

174. Lysophospholipase L1 (2-acylglycerophosphoethanolamine, n-C16:1), EC 3.1.1.5
   1-Acyl-sn-glycero-3-phosphoethanolamine (n-C16:1) + H2O → sn-Glycero-3-phosphoethanolamine + H+ + Hexadecenoate (n-C16:1)  (cytosol)
   Genes: ECJB195_RS02350 or WP_000487658.1

175. Lysophospholipase L1 (2-acylglycerophosphoethanolamine, n-C18:0), EC 3.1.1.5
   1-Acyl-sn-glycero-3-phosphoethanolamine (n-C18:0) + H2O → sn-Glycero-3-phosphoethanolamine + H+ + octadecanoate (n-C18:0)  (cytosol)
   Genes: WP_000487658.1 or ECJB195_RS02350

176. Lysophospholipase L1 (2-acylglycerophosphoethanolamine, n-C18:1), EC 3.1.1.5
   1-Acyl-sn-glycero-3-phosphoethanolamine (n-C18:1) + H2O → sn-Glycero-3-phosphoethanolamine + H+ + octadecenoate (n-C18:1)  (cytosol)
   Genes: ECJB195_RS02350 or WP_000487658.1

177. Lysophospholipase L1 (2-acylglycerophosphoglycerol, n-C12:0), EC 3.1.1.5
   1-Acyl-sn-glycero-3-phosphoglycerol (n-C12:0) + H2O → laurate + Glycerophosphoglycerol + H+  (cytosol)
   Genes: ECJB195_RS02350 or WP_000487658.1

178. Glycerophosphodiester phosphodiesterase (Glycerophosphoglycerol), EC 3.1.4.46
   Glycerophosphoglycerol + H2O → Glycerol 3-phosphate + Glycerol + H+  (cytosol)
   Genes: (WP_000779084.1 or ECJB195_RS13765 or WP_000073591.1) or ECJB195_RS17125

179. Lysophospholipase L1 (2-acylglycerophosphoglycerol, n-C14:0), EC 3.1.1.5
   1-Acyl-sn-glycero-3-phosphoglycerol (n-C14:0) + H2O → Glycerophosphoglycerol + H+ + tetradecanoate (n-C14:0)  (cytosol)
   Genes: ECJB195_RS02350 or WP_000487658.1

180. Lysophospholipase L1 (2-acylglycerophosphoglycerol, n-C14:1), EC 3.1.1.5
   1-Acyl-sn-glycero-3-phosphoglycerol (n-C14:1) + H2O → Glycerophosphoglycerol + H+ + tetradecenoate (n-C14:1)  (cytosol)
   Genes: WP_000487658.1 or ECJB195_RS02350

181. Lysophospholipase L1 (2-acylglycerophosphoglycerol, n-C16:0), EC 3.1.1.5
   1-Acyl-sn-glycero-3-phosphoglycerol (n-C16:0) + H2O → Glycerophosphoglycerol + H+ + Hexadecanoate (n-C16:0)  (cytosol)
   Genes: WP_000487658.1 or ECJB195_RS02350

182. Lysophospholipase L1 (2-acylglycerophosphoglycerol, n-C16:1), EC 3.1.1.5
   1-Acyl-sn-glycero-3-phosphoglycerol (n-C16:1) + H2O → Glycerophosphoglycerol + H+ + Hexadecenoate (n-C16:1)  (cytosol)
   Genes: ECJB195_RS02350 or WP_000487658.1

183. Lysophospholipase L1 (2-acylglycerophosphoglycerol, n-C18:0), EC 3.1.1.5
   1-Acyl-sn-glycero-3-phosphoglycerol (n-C18:0) + H2O → Glycerophosphoglycerol + H+ + octadecanoate (n-C18:0)  (cytosol)
   Genes: ECJB195_RS02350 or WP_000487658.1

184. Lysophospholipase L1 (2-acylglycerophosphoglycerol, n-C18:1), EC 3.1.1.5
   1-Acyl-sn-glycero-3-phosphoglycerol (n-C18:1) + H2O → Glycerophosphoglycerol + H+ + octadecenoate (n-C18:1)  (cytosol)
   Genes: ECJB195_RS02350 or WP_000487658.1

185. Lysophospholipase L2 (2-acylglycerophosphotidate, n-C12:0), EC 3.1.1.5
   2-dodecanoyl-sn-glycerol 3-phosphate + H2O → laurate + Glycerol 3-phosphate + 2 H+  (cytosol)
   Genes: ECJB195_RS02350 or WP_000487658.1

186. Lysophospholipase L2 (2-acylglycerophosphotidate, n-C14:0), EC 3.1.1.5
   2-tetradecanoyl-sn-glycerol 3-phosphate + H2O → Glycerol 3-phosphate + 2 H+ + tetradecanoate (n-C14:0)  (cytosol)
   Genes: ECJB195_RS02350 or WP_000487658.1

187. Lysophospholipase L2 (2-acylglycerophosphotidate, n-C14:1), EC 3.1.1.5
   2-tetradec-7-enoyl-sn-glycerol 3-phosphate + H2O → Glycerol 3-phosphate + 2 H+ + tetradecenoate (n-C14:1)  (cytosol)
   Genes: ECJB195_RS02350 or WP_000487658.1

188. Lysophospholipase L2 (2-acylglycerophosphotidate, n-C16:0), EC 3.1.1.5
   2-hexadecanoyl-sn-glycerol 3-phosphate + H2O → Glycerol 3-phosphate + 2 H+ + Hexadecanoate (n-C16:0)  (cytosol)
   Genes: WP_000487658.1 or ECJB195_RS02350

189. Lysophospholipase L2 (2-acylglycerophosphotidate, n-C16:1), EC 3.1.1.5
   2-hexadec-9-enoyl-sn-glycerol 3-phosphate + H2O → Glycerol 3-phosphate + 2 H+ + Hexadecenoate (n-C16:1)  (cytosol)
   Genes: WP_000487658.1 or ECJB195_RS02350

190. Lysophospholipase L2 (2-acylglycerophosphotidate, n-C18:0), EC 3.1.1.5
   2-octadecanoyl-sn-glycerol 3-phosphate + H2O → Glycerol 3-phosphate + 2 H+ + octadecanoate (n-C18:0)  (cytosol)
   Genes: ECJB195_RS02350 or WP_000487658.1

191. Lysophospholipase L2 (2-acylglycerophosphotidate, n-C18:1), EC 3.1.1.5
   2-octadec-11-enoyl-sn-glycerol 3-phosphate + H2O → Glycerol 3-phosphate + 2 H+ + octadecenoate (n-C18:1)  (cytosol)
   Genes: ECJB195_RS02350 or WP_000487658.1

192. Lysophospholipase L2 (2-acylglycerophosphoethanolamine, n-C12:0), EC 3.1.1.5
   2-Acyl-sn-glycero-3-phosphoethanolamine (n-C12:0) + H2O → laurate + sn-Glycero-3-phosphoethanolamine + H+  (cytosol)
   Genes: WP_000487658.1 or ECJB195_RS02350

193. Lysophospholipase L2 (2-acylglycerophosphoethanolamine, n-C14:0), EC 3.1.1.5
   2-Acyl-sn-glycero-3-phosphoethanolamine (n-C14:0) + H2O → sn-Glycero-3-phosphoethanolamine + H+ + tetradecanoate (n-C14:0)  (cytosol)
   Genes: ECJB195_RS02350 or WP_000487658.1

194. Lysophospholipase L2 (2-acylglycerophosphoethanolamine, n-C14:1), EC 3.1.1.5
   2-Acyl-sn-glycero-3-phosphoethanolamine (n-C14:1) + H2O → sn-Glycero-3-phosphoethanolamine + H+ + tetradecenoate (n-C14:1)  (cytosol)
   Genes: WP_000487658.1 or ECJB195_RS02350

195. Lysophospholipase L2 (2-acylglycerophosphoethanolamine, n-C16:0), EC 3.1.1.5
   2-Acyl-sn-glycero-3-phosphoethanolamine (n-C16:0) + H2O → sn-Glycero-3-phosphoethanolamine + H+ + Hexadecanoate (n-C16:0)  (cytosol)
   Genes: ECJB195_RS02350 or WP_000487658.1

196. Lysophospholipase L2 (2-acylglycerophosphoethanolamine, n-C16:1), EC 3.1.1.5
   2-Acyl-sn-glycero-3-phosphoethanolamine (n-C16:1) + H2O → sn-Glycero-3-phosphoethanolamine + H+ + Hexadecenoate (n-C16:1)  (cytosol)
   Genes: ECJB195_RS02350 or WP_000487658.1

197. Lysophospholipase L2 (2-acylglycerophosphoethanolamine, n-C18:0), EC 3.1.1.5
   2-Acyl-sn-glycero-3-phosphoethanolamine (n-C18:0) + H2O → sn-Glycero-3-phosphoethanolamine + H+ + octadecanoate (n-C18:0)  (cytosol)
   Genes: WP_000487658.1 or ECJB195_RS02350

198. Lysophospholipase L2 (2-acylglycerophosphoethanolamine, n-C18:1), EC 3.1.1.5
   2-Acyl-sn-glycero-3-phosphoethanolamine (n-C18:1) + H2O → sn-Glycero-3-phosphoethanolamine + H+ + octadecenoate (n-C18:1)  (cytosol)
   Genes: WP_000487658.1 or ECJB195_RS02350

199. Lysophospholipase L2 (2-acylglycerophosphoglycerol, n-C12:0), EC 3.1.1.5
   2-Acyl-sn-glycero-3-phosphoglycerol (n-C12:0) + H2O → laurate + Glycerophosphoglycerol + H+  (cytosol)
   Genes: ECJB195_RS02350 or WP_000487658.1

200. Lysophospholipase L2 (2-acylglycerophosphoglycerol, n-C14:0), EC 3.1.1.5
   2-Acyl-sn-glycero-3-phosphoglycerol (n-C14:0) + H2O → Glycerophosphoglycerol + H+ + tetradecanoate (n-C14:0)  (cytosol)
   Genes: ECJB195_RS02350 or WP_000487658.1

201. Lysophospholipase L2 (2-acylglycerophosphoglycerol, n-C14:1), EC 3.1.1.5
   2-Acyl-sn-glycero-3-phosphoglycerol (n-C14:1) + H2O → Glycerophosphoglycerol + H+ + tetradecenoate (n-C14:1)  (cytosol)
   Genes: WP_000487658.1 or ECJB195_RS02350

202. Lysophospholipase L2 (2-acylglycerophosphoglycerol, n-C16:0), EC 3.1.1.5
   2-Acyl-sn-glycero-3-phosphoglycerol (n-C16:0) + H2O → Glycerophosphoglycerol + H+ + Hexadecanoate (n-C16:0)  (cytosol)
   Genes: ECJB195_RS02350 or WP_000487658.1

203. Lysophospholipase L2 (2-acylglycerophosphoglycerol, n-C16:1), EC 3.1.1.5
   2-Acyl-sn-glycero-3-phosphoglycerol (n-C16:1) + H2O → Glycerophosphoglycerol + H+ + Hexadecenoate (n-C16:1)  (cytosol)
   Genes: ECJB195_RS02350 or WP_000487658.1

204. Lysophospholipase L2 (2-acylglycerophosphoglycerol, n-C18:0), EC 3.1.1.5
   2-Acyl-sn-glycero-3-phosphoglycerol (n-C18:0) + H2O → Glycerophosphoglycerol + H+ + octadecanoate (n-C18:0)  (cytosol)
   Genes: WP_000487658.1 or ECJB195_RS02350

205. Lysophospholipase L2 (2-acylglycerophosphoglycerol, n-C18:1), EC 3.1.1.5
   2-Acyl-sn-glycero-3-phosphoglycerol (n-C18:1) + H2O → Glycerophosphoglycerol + H+ + octadecenoate (n-C18:1)  (cytosol)
   Genes: ECJB195_RS02350 or WP_000487658.1

206. Serine-phosphoethanolamine ethanolaminephosphohydrolase
   H2O + Serine phosphoethanolamine ⇌ O-phosphonatoethanaminium(1-) + H+ + L-serine  (cytosol)
   Genes: ECJB195_RS11810

207. Phosphoethanolamine Cytidyltransferase, EC 2.7.7.14
   CTP + O-phosphonatoethanaminium(1-) + H+ → CDP-ethanolamine(1-) + Diphosphate  (cytosol)
   Genes: ECJB195_RS16550

208. Alkyl Acylglycerol Phosphoethanolamine Transferase
   1-alkyl 2-acylglycerol + CDP-ethanolamine(1-) + H+ → 1-alkyl 2-acylglycerol 3-phosphoethanolamine + CMP + H2O  (cytosol)
   Genes: WP_000964126.1 or ECJB195_RS03795

209. S-Adenosyl-L-Methionine:Ethanolamine-Phosphate N-Methyltransferase, EC 2.1.1.103
   S-Adenosyl-L-methionine + O-phosphonatoethanaminium(1-) ⇌ N-methylethanolaminium phosphate(1-) + S-Adenosyl-L-homocysteine + H+  (cytosol)
   Genes: WP_000139038.1

210. CTP:N-methylethanolamine-phosphate cytidylyltransferase
   N-methylethanolaminium phosphate(1-) + CTP + H+ ⇌ CDP-N-methylethanolamine + Diphosphate  (cytosol)
   Genes: WP_000246138.1 or ECJB195_RS10945